Biosynthesis of secondary metabolites - Pseudobdellovibrio exovorus (part 2 of 2)
KEGG pathway bex01110
Organism: Pseudobdellovibrio exovorus (Prokaryotes > Bacteria > Bdellovibrionota > Pseudobdellovibrio)
Derived from the reference map by orthology, which does not show that the pathway is active here.
Only part of this genome's gene assignments is listed here.

Further reactions:
  Pyruvate <=> Acetyl-CoA. Pyruvate + CoA + NAD+ <=> Acetyl-CoA + CO2 + NADH + H+ (R00209, EC 1.2.1.104). Catalysed by pyruvate dehydrogenase E1 component: A11Q_2216; dihydrolipoyl dehydrogenase: A11Q_1817, A11Q_696; pyruvate dehydrogenase E2 component (dihydrolipoyllysine-residue acetyltransferase): A11Q_697.
  L-Tyrosine <=> 3-(4-Hydroxyphenyl)pyruvate. L-Tyrosine + 2-Oxoglutarate <=> 3-(4-Hydroxyphenyl)pyruvate + L-Glutamate (R00734, EC 2.6.1.1, 2.6.1.9). Catalysed by aspartate aminotransferase: A11Q_2074; histidinol-phosphate aminotransferase: A11Q_835.
  Dimethylallyl diphosphate <=> tRNA containing 6-isopentenyladenosine. Dimethylallyl diphosphate + tRNA adenine <=> Diphosphate + tRNA containing 6-isopentenyladenosine (R01122, EC 2.5.1.75). Catalysed by tRNA dimethylallyltransferase: A11Q_1540.
  Menaquinone <=> Menaquinol. Menaquinone + H+ + NADH <=> Menaquinol + NAD+ (R02964, EC 1.6.5.2). Catalysed by NAD(P)H dehydrogenase (quinone): A11Q_295.
  Phylloquinol <=> Phylloquinone. Phylloquinone + NADH + H+ <=> Phylloquinol + NAD+ (R03816, EC 1.6.5.2). Catalysed by NAD(P)H dehydrogenase (quinone): A11Q_295.
  L-Valine <=> 3-Methyl-2-oxobutanoic acid. L-Valine + H2O + NAD+ <=> 3-Methyl-2-oxobutanoic acid + Ammonia + NADH + H+ (R01434, EC 1.4.1.9). Catalysed by leucine dehydrogenase: A11Q_1315.
  L-Isoleucine <=> (S)-3-Methyl-2-oxopentanoic acid. L-Isoleucine + NAD+ + H2O <=> (S)-3-Methyl-2-oxopentanoic acid + Ammonia + NADH + H+ (R02196, EC 1.4.1.9). Catalysed by leucine dehydrogenase: A11Q_1315.
  2-Oxoglutarate <=> Succinyl-CoA. 2-Oxoglutarate + CoA + NAD+ <=> Succinyl-CoA + CO2 + NADH + H+ (R08549, EC 1.2.1.105). Catalysed by 2-oxoglutarate dehydrogenase E1 component: A11Q_1815; dihydrolipoyl dehydrogenase: A11Q_1817, A11Q_696; 2-oxoglutarate dehydrogenase E2 component (dihydrolipoamide succinyltransferase): A11Q_1816.
  L-Glutamate <=> L-Glutamyl 5-phosphate. ATP + L-Glutamate <=> ADP + L-Glutamyl 5-phosphate (R00239, EC 2.7.2.11). Catalysed by glutamate 5-kinase: A11Q_1589.
  Uroporphyrinogen I <=> Coproporphyrinogen I. Uroporphyrinogen I <=> Coproporphyrinogen I + 4 CO2 (R04972, EC 4.1.1.37). Catalysed by uroporphyrinogen decarboxylase: A11Q_1672.
  Coproporphyrinogen III <=> Coproporphyrin III. Coproporphyrinogen III + 3 Oxygen <=> Coproporphyrin III + 3 Hydrogen peroxide (R04178, EC 1.3.3.15). Catalysed by protoporphyrinogen/coproporphyrinogen III oxidase: A11Q_1670.
  Heme <=> Heme O. Heme + H2O + trans,trans-Farnesyl diphosphate <=> Heme O + Diphosphate (R07411, EC 2.5.1.141). Catalysed by heme o synthase: A11Q_452.
  Heme O <=> Heme A. Heme O + H2O + 2 Acceptor <=> Heme A + 2 Reduced acceptor (R07412, EC 1.17.99.9). Catalysed by heme a synthase: A11Q_1412.
  3-Phospho-D-glycerate <=> 3-Phospho-D-glyceroyl phosphate. ATP + 3-Phospho-D-glycerate <=> ADP + 3-Phospho-D-glyceroyl phosphate (R01512, EC 2.7.2.3). Catalysed by phosphoglycerate kinase: A11Q_830.
  3-Phospho-D-glycerate <=> 3-Phosphonooxypyruvate. 3-Phospho-D-glycerate + NAD+ <=> 3-Phosphonooxypyruvate + NADH + H+ (R01513, EC 1.1.1.95). Catalysed by D-3-phosphoglycerate dehydrogenase / 2-oxoglutarate reductase: A11Q_1710, A11Q_1843.
  L-Serine <=> Pyruvate. L-Serine <=> Pyruvate + Ammonia (R00220, EC 4.3.1.19). Catalysed by threonine dehydratase: A11Q_832.
  L-Serine <=> L-Cysteine. L-Serine + Hydrogen sulfide <=> L-Cysteine + H2O (R00891, EC 4.2.1.22). Catalysed by cystathionine beta-synthase: A11Q_2499.
  L-Serine <=> L-Cystathionine. L-Serine + L-Homocysteine <=> L-Cystathionine + H2O (R01290, EC 4.2.1.22). Catalysed by cystathionine beta-synthase: A11Q_2499.
  L-Cystathionine <=> L-Cysteine. L-Cystathionine + H2O <=> L-Cysteine + Ammonia + 2-Oxobutanoate (R01001, EC 4.4.1.1). Catalysed by cystathionine gamma-lyase: A11Q_2498.
  2-Oxo-5-methylthiopentanoic acid <=> Homomethionine. 2-Oxo-5-methylthiopentanoic acid + L-Amino acid <=> Homomethionine + 2-Oxo acid (R08622, EC 2.6.1.-). Catalysed by branched-chain amino acid aminotransferase: A11Q_1695.
  2-Phospho-D-glycerate <=> Phosphoenolpyruvate. 2-Phospho-D-glycerate <=> Phosphoenolpyruvate + H2O (R00658, EC 4.2.1.11). Catalysed by enolase 1/2/3: A11Q_711.
  2-Phospho-D-glycerate <=> 3-Phospho-D-glycerate (R01518, EC 5.4.2.11). Catalysed by 2,3-bisphosphoglycerate-dependent phosphoglycerate mutase: A11Q_1814; 2,3-bisphosphoglycerate-dependent phosphoglycerate mutase: A11Q_786.
  Ammonia <=> L-Glutamine. L-Glutamine + H2O <=> L-Glutamate + Ammonia (R00256, EC 6.3.5.5). Catalysed by carbamoyl-phosphate synthase large subunit: A11Q_748; carbamoyl-phosphate synthase small subunit: A11Q_746.
  L-Proline <=> (S)-1-Pyrroline-5-carboxylate. L-Proline + NAD+ <=> (S)-1-Pyrroline-5-carboxylate + NADH + H+ (R01248, EC 1.5.1.2). Catalysed by pyrroline-5-carboxylate reductase: A11Q_527.
  L-Proline <=> (S)-1-Pyrroline-5-carboxylate. L-Proline + NADP+ <=> (S)-1-Pyrroline-5-carboxylate + NADPH + H+ (R01251, EC 1.5.1.2). Catalysed by pyrroline-5-carboxylate reductase: A11Q_527.
  L-Proline <=> (S)-1-Pyrroline-5-carboxylate. L-Proline + Quinone <=> (S)-1-Pyrroline-5-carboxylate + Hydroquinone (R01253, EC 1.5.5.2). Catalysed by RHH-type transcriptional regulator, proline utilization regulon repressor / proline dehydrogenase / delta 1-pyrroline-5-carboxylate dehydrogenase: A11Q_1658.
  ATP + Glycerol <=> ADP + sn-Glycerol 3-phosphate (R00847, EC 2.7.1.30). Catalysed by glycerol kinase: A11Q_1809.
  Links D-Glyceraldehyde and D-Glycerate. D-Glyceraldehyde + NAD+ + H2O <=> D-Glycerate + NADH + H+ (R01752, EC 1.2.1.3). Catalysed by aldehyde dehydrogenase (NAD+): A11Q_1299.
  Links Triacylglycerol and 1,2-Diacyl-sn-glycerol. Triacylglycerol + H2O <=> 1,2-Diacyl-sn-glycerol + Fatty acid (R02250, EC 3.1.1.3). Catalysed by triacylglycerol lipase: A11Q_1665.
  CDP-diacylglycerol <=> Phosphatidylserine. CDP-diacylglycerol + L-Serine <=> CMP + Phosphatidylserine (R01800, EC 2.7.8.8). Catalysed by CDP-diacylglycerol---serine O-phosphatidyltransferase: A11Q_542.
  Phosphatidylserine <=> Phosphatidylethanolamine. Phosphatidylserine <=> Phosphatidylethanolamine + CO2 (R02055, EC 4.1.1.65). Catalysed by phosphatidylserine decarboxylase: A11Q_1101.
  ADP <=> ATP. ATP + NDP <=> ADP + Nucleoside triphosphate (R00331, EC 2.7.4.6). Catalysed by nucleoside-diphosphate kinase: A11Q_2513.
  L-Glutamate 5-semialdehyde <=> L-Glutamyl 5-phosphate. L-Glutamate 5-semialdehyde + Orthophosphate + NADP+ <=> L-Glutamyl 5-phosphate + NADPH + H+ (R03313, EC 1.2.1.41). Catalysed by glutamate-5-semialdehyde dehydrogenase: A11Q_1590.
  S-Adenosylmethioninamine + Putrescine <=> Spermidine. S-Adenosylmethioninamine + Putrescine <=> 5'-Methylthioadenosine + Spermidine (R01920, EC 2.5.1.16). Catalysed by spermidine synthase: A11Q_2292.
  sn-Glycerol 3-phosphate <=> Glycerone phosphate. sn-Glycerol 3-phosphate + FAD <=> Glycerone phosphate + FADH2 (R00848, EC 1.1.5.3). Catalysed by glycerol-3-phosphate dehydrogenase: A11Q_2296.
  D-Ribulose 5-phosphate <=> D-Xylulose 5-phosphate (R01529, EC 5.1.3.1). Catalysed by ribulose-phosphate 3-epimerase: A11Q_1822.
  2-Polyprenyl-6-methoxy-1,4-benzoquinone <=> 2-Polyprenyl-3-methyl-6-methoxy-1,4-benzoquinone. 2-Polyprenyl-6-methoxy-1,4-benzoquinone + S-Adenosyl-L-methionine <=> 2-Polyprenyl-3-methyl-6-methoxy-1,4-benzoquinone + S-Adenosyl-L-homocysteine (R08774). Catalysed by demethylmenaquinone methyltransferase / 2-methoxy-6-polyprenyl-1,4-benzoquinol methylase: A11Q_481.
  D-Fructose 6-phosphate <=> D-Fructose 1,6-bisphosphate. ATP + D-Fructose 6-phosphate <=> ADP + D-Fructose 1,6-bisphosphate (R00756, EC 2.7.1.11). Catalysed by 6-phosphofructokinase 1: A11Q_2123.
  D-Fructose 1,6-bisphosphate <=> Glycerone phosphate + D-Glyceraldehyde 3-phosphate (R01068, EC 4.1.2.13). Catalysed by fructose-bisphosphate aldolase, class I: A11Q_1021.
  D-Glyceraldehyde 3-phosphate <=> Glycerone phosphate (R01015, EC 5.3.1.1). Catalysed by triosephosphate isomerase (TIM): A11Q_831.
  D-Glyceraldehyde 3-phosphate <=> 3-Phospho-D-glyceroyl phosphate. D-Glyceraldehyde 3-phosphate + Orthophosphate + NAD+ <=> 3-Phospho-D-glyceroyl phosphate + NADH + H+ (R01061, EC 1.2.1.12). Catalysed by glyceraldehyde 3-phosphate dehydrogenase (phosphorylating): A11Q_829.
  D-Glyceraldehyde 3-phosphate + D-Fructose 6-phosphate <=> D-Erythrose 4-phosphate + D-Xylulose 5-phosphate. D-Fructose 6-phosphate + D-Glyceraldehyde 3-phosphate <=> D-Erythrose 4-phosphate + D-Xylulose 5-phosphate (R01067, EC 2.2.1.1). Catalysed by transketolase: A11Q_489.
  D-Glyceraldehyde 3-phosphate + Sedoheptulose 7-phosphate <=> D-Xylulose 5-phosphate + D-Ribose 5-phosphate. Sedoheptulose 7-phosphate + D-Glyceraldehyde 3-phosphate <=> D-Ribose 5-phosphate + D-Xylulose 5-phosphate (R01641, EC 2.2.1.1). Catalysed by transketolase: A11Q_489.
  D-Ribose 5-phosphate <=> 5-Phospho-alpha-D-ribose 1-diphosphate. ATP + D-Ribose 5-phosphate <=> AMP + 5-Phospho-alpha-D-ribose 1-diphosphate (R01049, EC 2.7.6.1). Catalysed by ribose-phosphate pyrophosphokinase: A11Q_1801.
  D-Ribose 5-phosphate <=> D-Ribulose 5-phosphate (R01056, EC 5.3.1.6). Catalysed by ribose 5-phosphate isomerase B: A11Q_1325.
  D-Glyceraldehyde 3-phosphate + Sedoheptulose 7-phosphate <=> D-Erythrose 4-phosphate + D-Fructose 6-phosphate. Sedoheptulose 7-phosphate + D-Glyceraldehyde 3-phosphate <=> D-Erythrose 4-phosphate + D-Fructose 6-phosphate (R08575, EC 2.2.1.2). Catalysed by transaldolase: A11Q_61.
  2-Oxoadipate <=> Glutaryl-CoA. 2-Oxoadipate + CoA + NAD+ <=> Glutaryl-CoA + CO2 + NADH + H+ (R01933, EC 1.2.1.-). Catalysed by dihydrolipoyl dehydrogenase: A11Q_1817, A11Q_696; 2-oxoglutarate dehydrogenase E2 component (dihydrolipoamide succinyltransferase): A11Q_1816.
  Glutaryl-CoA <=> Crotonoyl-CoA. Glutaryl-CoA + Electron-transferring flavoprotein <=> Crotonoyl-CoA + Reduced electron-transferring flavoprotein + CO2 (R02488, EC 1.3.8.6). Catalysed by glutaryl-CoA dehydrogenase: A11Q_2477.
  L-Arginine <=> Urea + L-Ornithine. L-Arginine + H2O <=> L-Ornithine + Urea (R00551, EC 3.5.3.1). Catalysed by arginase: A11Q_2171.
  L-Arginine <=> Agmatine. L-Arginine <=> Agmatine + CO2 (R00566, EC 4.1.1.19). Catalysed by arginine decarboxylase: A11Q_2232.
  Agmatine <=> Putrescine. Agmatine + H2O <=> Putrescine + Urea (R01157, EC 3.5.3.11). Catalysed by agmatinase: A11Q_2237.
  Propanoyl-CoA <=> (S)-Methylmalonyl-CoA. ATP + Propanoyl-CoA + HCO3- <=> ADP + Orthophosphate + (S)-Methylmalonyl-CoA (R01859, EC 6.4.1.3). Catalysed by propionyl-CoA carboxylase beta subunit: A11Q_2561.
  Isocitrate <=> 2-Oxoglutarate. Isocitrate + NAD+ <=> 2-Oxoglutarate + CO2 + NADH + H+ (R00709, EC 1.1.1.41). Catalysed by isocitrate dehydrogenase (NAD+): A11Q_1653.
  Isocitrate <=> Oxalosuccinate. Isocitrate + NADP+ <=> Oxalosuccinate + NADPH + H+ (R01899, EC 1.1.1.42). Catalysed by isocitrate dehydrogenase: A11Q_474.
  Oxalosuccinate <=> 2-Oxoglutarate. Oxalosuccinate <=> 2-Oxoglutarate + CO2 (R00268, EC 1.1.1.42). Catalysed by isocitrate dehydrogenase: A11Q_474.
  (S)-Malate <=> Fumarate. (S)-Malate <=> Fumarate + H2O (R01082, EC 4.2.1.2). Catalysed by fumarate hydratase, class II: A11Q_1625.
  D-Glucose 1-phosphate <=> alpha-D-Glucose 6-phosphate (R00959, EC 5.4.2.2). Catalysed by phosphomannomutase / phosphoglucomutase: A11Q_11.
  alpha-D-Glucose 6-phosphate <=> beta-D-Glucose 6-phosphate (R02739, EC 5.3.1.9). Catalysed by glucose-6-phosphate isomerase: A11Q_1773.
  alpha-D-Glucose 6-phosphate <=> beta-D-Fructose 6-phosphate (R02740, EC 5.3.1.9). Catalysed by glucose-6-phosphate isomerase: A11Q_1773.
  alpha-D-Glucose 6-phosphate <=> D-Fructose 6-phosphate (R13199, EC 5.3.1.9). Catalysed by glucose-6-phosphate isomerase: A11Q_1773.
  D-Glucose 1-phosphate <=> D-Glucose 6-phosphate (R08639, EC 5.4.2.2). Catalysed by phosphomannomutase / phosphoglucomutase: A11Q_11.
  D-Glucose 6-phosphate <=> D-Glucose. ATP + D-Glucose <=> ADP + D-Glucose 6-phosphate (R00299, EC 2.7.1.2). Catalysed by glucokinase: A11Q_286.
  D-Glucose 6-phosphate <=> D-Fructose 6-phosphate (R00771, EC 5.3.1.9). Catalysed by glucose-6-phosphate isomerase: A11Q_1773.
  1D-myo-Inositol 3-phosphate <=> myo-Inositol. 1D-myo-Inositol 3-phosphate + H2O <=> myo-Inositol + Orthophosphate (R01187, EC 3.1.3.25). Catalysed by myo-inositol-1(or 4)-monophosphatase: A11Q_604.
  Succinate <=> Succinyl-CoA. ATP + Succinate + CoA <=> ADP + Orthophosphate + Succinyl-CoA (R00405, EC 6.2.1.5). Catalysed by succinyl-CoA synthetase alpha subunit: A11Q_2512; succinyl-CoA synthetase beta subunit: A11Q_2511.
  Succinate <=> Fumarate. Quinone + Succinate <=> Hydroquinone + Fumarate (R02164, EC 1.3.5.1). Catalysed by succinate dehydrogenase flavoprotein subunit: A11Q_20; succinate dehydrogenase iron-sulfur subunit: A11Q_21; succinate dehydrogenase cytochrome b subunit: A11Q_19.
  L-Threonine <=> Glycine. L-Threonine <=> Glycine + Acetaldehyde (R00751, EC 4.1.2.48). Catalysed by threonine aldolase: A11Q_1074.
  L-Threonine <=> 2-Oxobutanoate. L-Threonine <=> 2-Oxobutanoate + Ammonia (R00996, EC 4.3.1.19). Catalysed by threonine dehydratase: A11Q_832.
  Fe-coproporphyrin III <=> Coproporphyrin III. Fe-coproporphyrin III + 2 H+ <=> Coproporphyrin III + Fe2+ (R11329, EC 4.99.1.9). Catalysed by protoporphyrin/coproporphyrin ferrochelatase: A11Q_1669.
  Aminofructose 6-phosphate <=> Iminoerythrose 4-phosphate. Aminofructose 6-phosphate + D-Ribose 5-phosphate <=> Iminoerythrose 4-phosphate + Sedoheptulose 7-phosphate (R06590, EC 2.2.1.1). Catalysed by transketolase: A11Q_489.
  AMP <=> ADP. ATP + AMP <=> 2 ADP (R00127, EC 2.7.4.3). Catalysed by adenylate kinase: A11Q_1891.
  IMP <=> Xanthosine 5'-phosphate. IMP + NAD+ + H2O <=> Xanthosine 5'-phosphate + NADH + H+ (R01130, EC 1.1.1.205). Catalysed by IMP dehydrogenase: A11Q_1132, A11Q_1288.
  Xanthosine <=> Xanthine. Xanthosine + Orthophosphate <=> Xanthine + alpha-D-Ribose 1-phosphate (R02297, EC 2.4.2.1). Catalysed by purine-nucleoside phosphorylase: A11Q_2558.
  L-Leucine <=> 4-Methyl-2-oxopentanoate. L-Leucine + H2O + NAD+ <=> 4-Methyl-2-oxopentanoate + Ammonia + NADH + H+ (R01088, EC 1.4.1.9). Catalysed by leucine dehydrogenase: A11Q_1315.
  L-Leucine <=> 4-Methyl-2-oxopentanoate. L-Leucine + 2-Oxoglutarate <=> 4-Methyl-2-oxopentanoate + L-Glutamate (R01090, EC 2.6.1.42). Catalysed by branched-chain amino acid aminotransferase: A11Q_1695.
  beta-D-Glucose <=> beta-D-Glucose 6-phosphate. ATP + beta-D-Glucose <=> ADP + beta-D-Glucose 6-phosphate (R01600, EC 2.7.1.2). Catalysed by glucokinase: A11Q_286.
  alpha-D-Glucose <=> alpha-D-Glucose 6-phosphate. ATP + alpha-D-Glucose <=> ADP + alpha-D-Glucose 6-phosphate (R01786, EC 2.7.1.2). Catalysed by glucokinase: A11Q_286.
  (S)-3-Hydroxybutanoyl-CoA <=> Acetoacetyl-CoA. (S)-3-Hydroxybutanoyl-CoA + NAD+ <=> Acetoacetyl-CoA + NADH + H+ (R01975, EC 1.1.1.35). Catalysed by 3-hydroxyacyl-CoA dehydrogenase / enoyl-CoA hydratase / 3-hydroxybutyryl-CoA epimerase: A11Q_1084.
  (S)-3-Hydroxybutanoyl-CoA <=> Crotonoyl-CoA. (S)-3-Hydroxybutanoyl-CoA <=> Crotonoyl-CoA + H2O (R03026, EC 4.2.1.150, 4.2.1.17). Catalysed by short-chain-enoyl-CoA hydratase: A11Q_1096; 3-hydroxyacyl-CoA dehydrogenase / enoyl-CoA hydratase / 3-hydroxybutyryl-CoA epimerase: A11Q_1084.
  Aminoimidazole ribotide <=> 5-Carboxyamino-1-(5-phospho-D-ribosyl)imidazole. ATP + Aminoimidazole ribotide + HCO3- <=> ADP + Orthophosphate + 5-Carboxyamino-1-(5-phospho-D-ribosyl)imidazole (R07404, EC 6.3.4.18). Catalysed by 5-(carboxyamino)imidazole ribonucleotide synthase: A11Q_1632.
  1-(5'-Phosphoribosyl)-5-amino-4-(N-succinocarboxamide)-imidazole <=> 1-(5'-Phosphoribosyl)-5-amino-4-imidazolecarboxamide. 1-(5'-Phosphoribosyl)-5-amino-4-(N-succinocarboxamide)-imidazole <=> Fumarate + 1-(5'-Phosphoribosyl)-5-amino-4-imidazolecarboxamide (R04559, EC 4.3.2.2). Catalysed by adenylosuccinate lyase: A11Q_1356.
  (2S,3S)-3-Hydroxy-2-methylbutanoyl-CoA <=> 2-Methylacetoacetyl-CoA. (2S,3S)-3-Hydroxy-2-methylbutanoyl-CoA + NAD+ <=> 2-Methylacetoacetyl-CoA + NADH + H+ (R04203, EC 1.1.1.35). Catalysed by 3-hydroxyacyl-CoA dehydrogenase / enoyl-CoA hydratase / 3-hydroxybutyryl-CoA epimerase: A11Q_1084.
  (2S,3S)-3-Hydroxy-2-methylbutanoyl-CoA <=> 2-Methylbut-2-enoyl-CoA. (2S,3S)-3-Hydroxy-2-methylbutanoyl-CoA <=> 2-Methylbut-2-enoyl-CoA + H2O (R04204, EC 4.2.1.17). Catalysed by 3-hydroxyacyl-CoA dehydrogenase / enoyl-CoA hydratase / 3-hydroxybutyryl-CoA epimerase: A11Q_1084.
  2-Octaprenyl-6-methoxy-1,4-benzoquinone <=> 2-Octaprenyl-3-methyl-6-methoxy-1,4-benzoquinone. 2-Octaprenyl-6-methoxy-1,4-benzoquinone + S-Adenosyl-L-methionine <=> 2-Octaprenyl-3-methyl-6-methoxy-1,4-benzoquinone + S-Adenosyl-L-homocysteine (R04990). Catalysed by demethylmenaquinone methyltransferase / 2-methoxy-6-polyprenyl-1,4-benzoquinol methylase: A11Q_481.
  UDP-glucose <=> D-Glucose 1-phosphate. UTP + D-Glucose 1-phosphate <=> Diphosphate + UDP-glucose (R00289, EC 2.7.7.9). Catalysed by UTP--glucose-1-phosphate uridylyltransferase: A11Q_1482.
  (S)-3-Methyl-2-oxopentanoic acid + Enzyme N6-(lipoyl)lysine <=> [Dihydrolipoyllysine-residue (2-methylpropanoyl)transferase] S-(2-methylbutanoyl)dihydrolipoyllysine + CO2 (R04225, EC 1.2.4.4). Catalysed by 2-oxoisovalerate dehydrogenase E1 component subunit alpha: A11Q_794; 2-oxoisovalerate dehydrogenase E1 component subunit beta: A11Q_795.
  Enzyme N6-(dihydrolipoyl)lysine + NAD+ <=> Enzyme N6-(lipoyl)lysine + NADH + H+ (R07618, EC 1.8.1.4). Catalysed by dihydrolipoyl dehydrogenase: A11Q_1817, A11Q_696.

Other genes on the map:
  A11Q_895: pyruvate, orthophosphate dikinase [K01006; EC 2.7.9.1]

Modules complete in this genome:
  Cysteine biosynthesis, serine => cysteine (M00021)
  C10-C20 isoprenoid biosynthesis, bacteria (M00364)
